One subsystem of AGORA 1.03 Lactobacillus fermentum ATCC 14931, a genome-scale metabolic model of Lactobacillus fermentum ATCC 14931: 140 reactions and 17 genes.

1. 1,3-propanediol dehydrogenase, reversible
   3-Hydroxypropanal + H+ + NADH ⇌ Propane-1,3-diol + NAD+  (cytosol)
   Genes: 525325.3.peg.521

2. 14-methyl-hexa-decanoyl-ACP[acyl-carrier-protein] transferase
   14-methyl-hexa-decanoyl-ACP + CoA ⇌ acyl carrier protein + fa12coa,Anteiso-C17:0 CoA Anteisoheptadecanoyl-CoA  (cytosol)
   Genes: 525325.3.peg.763

3. 2-methylbutanoyl-CoA[acyl-carrier-protein] transferase
   2-methylbutanoyl-CoA(4-) + acyl carrier protein ⇌ 2-methylbutanoyl-ACP,2-methylbutyryl-ACP + CoA  (cytosol)
   Genes: 525325.3.peg.763

4. 12-methyl-tetra-decanoyl-ACP[acyl-carrier-protein] transferase
   12-methyl-tetra-decanoyl-ACP + CoA ⇌ acyl carrier protein + fa4coa,Anteiso-C15:0 CoA Anteisopentadecanoyl-CoA  (cytosol)
   Genes: 525325.3.peg.763

5. 2-methylpropionyl-CoA[acyl-carrier-protein] transferase
   acyl carrier protein + isobutyryl-CoA(4-) ⇌ 2-methylpropionyl-ACP,isobutyryl-ACP + CoA  (cytosol)
   Genes: 525325.3.peg.763

6. 14-methyl-pentadecanoyl-ACP[acyl-carrier-protein] transferase
   14-methyl-pentadecanoyl-ACP + CoA ⇌ acyl carrier protein + fa6coa,Iso-C16:0 CoA Isohexadecanoyl-CoA  (cytosol)
   Genes: 525325.3.peg.763

7. 15-methyl-hexa-decanoyl-ACP[acyl-carrier-protein] transferase
   15-methyl-hexa-decanoyl-ACP + CoA ⇌ acyl carrier protein + fa11coa, Iso-C17:0 CoA Isoheptadecanoyl-CoA  (cytosol)
   Genes: 525325.3.peg.763

8. 13-methyl-tetra-decanoyl-ACP[acyl-carrier-protein] transferase
   13-methyl-tetra-decanoyl-ACP + CoA ⇌ acyl carrier protein + fa3coa,Iso-C15:0 CoA Isopentadecanoyl-CoA  (cytosol)
   Genes: 525325.3.peg.763

9. 12-methyl-tridecanoyl-ACP[acyl-carrier-protein] transferase
   12-methyl-tridecanoyl-ACP + CoA ⇌ acyl carrier protein + fa1coa,Iso-C14:0 CoA Isotetradecanoyl-CoA  (cytosol)
   Genes: 525325.3.peg.763

10. 3-methylbutanoyl-CoA[acyl-carrier-protein] transferase
   acyl carrier protein + Isovaleryl-CoA ⇌ 3-methylbutanoyl-ACP,isovaleryl-ACP + CoA  (cytosol)
   Genes: 525325.3.peg.763

11. hexadecanoyl-ACP[acyl-carrier-protein] transferase
   CoA + Palmitoyl-ACP (n-C16:0ACP) ⇌ acyl carrier protein + Palmitoyl-CoA (n-C16:0CoA)  (cytosol)
   Genes: 525325.3.peg.763

12. stearyl-ACP[acyl-carrier-protein] transferase
   CoA + Octadecanoyl-ACP (n-C18:0ACP) ⇌ acyl carrier protein + Stearoyl-CoA (n-C18:0CoA)  (cytosol)
   Genes: 525325.3.peg.763

13. tetradecanoyl-ACP[acyl-carrier-protein] transferase
   CoA + Myristoyl-ACP (n-C14:0ACP) ⇌ acyl carrier protein + Tetradecanoyl-CoA (n-C14:0CoA)  (cytosol)
   Genes: 525325.3.peg.763

14. myristoyl-1-acylglycerol-3-phosphate O-acyltransferase
   1-tetradecanoyl-sn-glycerol 3-phosphate + Tetradecanoyl-CoA (n-C14:0CoA) → CoA + 1,2-ditetradecanoyl-sn-glycerol 3-phosphate  (cytosol)
   Genes: 525325.3.peg.553

15. CDP-diacylglycerol synthetase (n-C14:0), EC 2.7.7.41
   CTP + H+ + 1,2-ditetradecanoyl-sn-glycerol 3-phosphate → CDP-1,2-ditetradecanoylglycerol + Diphosphate  (cytosol)
   Genes: 525325.3.peg.545

16. Phosphatidylglycerol synthase (n-C14:0)
   CDP-1,2-ditetradecanoylglycerol + Glycerol 3-phosphate → CMP + H+ + Phosphatidylglycerophosphate (ditetradecanoyl, n-C14:0)  (cytosol)
   Genes: 525325.3.peg.926

17. stearoyl-1-acylglycerol-3-phosphate O-acyltransferase
   1-octadecanoyl-sn-glycerol 3-phosphate + Stearoyl-CoA (n-C18:0CoA) → CoA + 1,2-dioctadecanoyl-sn-glycerol 3-phosphate  (cytosol)
   Genes: 525325.3.peg.553

18. CDP-diacylglycerol synthetase (n-C18:0), EC 2.7.7.41
   CTP + H+ + 1,2-dioctadecanoyl-sn-glycerol 3-phosphate → CDP-1,2-dioctadecanoylglycerol + Diphosphate  (cytosol)
   Genes: 525325.3.peg.545

19. Phosphatidylglycerol synthase (n-C18:0), EC 2.7.8.5
   CDP-1,2-dioctadecanoylglycerol + Glycerol 3-phosphate → CMP + H+ + Phosphatidylglycerophosphate (dioctadecanoyl, n-C18:0)  (cytosol)
   Genes: 525325.3.peg.926

20. palmitoyl-1-acylglycerol-3-phosphate O-acyltransferase
   1-hexadecanoyl-sn-glycerol 3-phosphate + Palmitoyl-CoA (n-C16:0CoA) → CoA + 1,2-dihexadecanoyl-sn-glycerol 3-phosphate  (cytosol)
   Genes: 525325.3.peg.553

21. CDP-diacylglycerol synthetase (n-C16:0), EC 2.7.7.41
   CTP + H+ + 1,2-dihexadecanoyl-sn-glycerol 3-phosphate → CDP-1,2-dihexadecanoylglycerol + Diphosphate  (cytosol)
   Genes: 525325.3.peg.545

22. Phosphatidylglycerol synthase (n-C16:0), EC 2.7.8.5
   CDP-1,2-dihexadecanoylglycerol + Glycerol 3-phosphate → CMP + H+ + Phosphatidylglycerophosphate (dihexadecanoyl, n-C16:0)  (cytosol)
   Genes: 525325.3.peg.926

23. isotetradecanoyl-1-acylglycerol-3-phosphate O-acyltransferase
   1-isotetradecanoyl-sn-glycerol 3-phosphate (12-methyl-tridecanoyl, iso-C14) + fa1coa,Iso-C14:0 CoA Isotetradecanoyl-CoA → CoA + H+ + 1,2-diisotetradecanoyl-sn-glycerol 3-phosphate (12-methyl-tridecanoyl, iso-C14)  (cytosol)
   Genes: 525325.3.peg.553

24. isotetradecanoyl-phosphatidate cytidylyltransferase
   CTP + H+ + 1,2-diisotetradecanoyl-sn-glycerol 3-phosphate (12-methyl-tridecanoyl, iso-C14) → CDP-1,2-diisotetradecanoylglycerol (12-methyl-tridecanoyl, iso-C14) + Diphosphate  (cytosol)
   Genes: 525325.3.peg.545

25. isotetradecanoyl-CDPdiacylglycerolsn-glycerol-3-phosphate 3-phosphatidyltransferase
   CDP-1,2-diisotetradecanoylglycerol (12-methyl-tridecanoyl, iso-C14) + Glycerol 3-phosphate → CMP + H+ + Phosphatidylglycerophosphate (12-methyltridecanoyl, iso-C14)  (cytosol)
   Genes: 525325.3.peg.926

26. isotetradecanoyl-glycerol-3-phosphate O-acyltransferase
   Glycerol 3-phosphate + H+ + fa1coa,Iso-C14:0 CoA Isotetradecanoyl-CoA → 1-isotetradecanoyl-sn-glycerol 3-phosphate (12-methyl-tridecanoyl, iso-C14) + CoA  (cytosol)
   Genes: 525325.3.peg.1105 and 525325.3.peg.1460

27. isopentadecanoyl-1-acylglycerol-3-phosphate O-acyltransferase
   1-isopentadecanoyl-sn-glycerol 3-phosphate (13-methyl-tetradecanoyl, iso-C15) + fa3coa,Iso-C15:0 CoA Isopentadecanoyl-CoA → CoA + H+ + 1,2-diisopentadecanoyl-sn-glycerol 3-phosphate (13-methyl-tetradecanoyl, iso-C15)  (cytosol)
   Genes: 525325.3.peg.553

28. isopentadecanoyl-phosphatidate cytidylyltransferase
   CTP + H+ + 1,2-diisopentadecanoyl-sn-glycerol 3-phosphate (13-methyl-tetradecanoyl, iso-C15) → CDP-1,2-diisopentadecanoylglycerol (13-methyl-tetradecanoyl, iso-C15) + Diphosphate  (cytosol)
   Genes: 525325.3.peg.545

29. isopentadecanoyl-CDPdiacylglycerolsn-glycerol-3-phosphate 3-phosphatidyltransferase
   CDP-1,2-diisopentadecanoylglycerol (13-methyl-tetradecanoyl, iso-C15) + Glycerol 3-phosphate → CMP + H+ + Phosphatidylglycerophosphate (13-methyltetradecanoyl, iso-C15)  (cytosol)
   Genes: 525325.3.peg.926

30. isopentadecanoyl-glycerol-3-phosphate O-acyltransferase
   Glycerol 3-phosphate + H+ + fa3coa,Iso-C15:0 CoA Isopentadecanoyl-CoA → 1-isopentadecanoyl-sn-glycerol 3-phosphate (13-methyl-tetradecanoyl, iso-C15) + CoA  (cytosol)
   Genes: 525325.3.peg.1105 and 525325.3.peg.1460

31. isoheptadecanoyl-1-acylglycerol-3-phosphate O-acyltransferase
   1-isoheptadecanoyl-sn-glycerol 3-phosphate (15-methyl-hexadecanoyl, iso-C17) + fa11coa, Iso-C17:0 CoA Isoheptadecanoyl-CoA → CoA + 1,2-diisoheptadecanoyl-sn-glycerol 3-phosphate (15-methyl-hexadecanoyl, iso-C17)  (cytosol)
   Genes: 525325.3.peg.553

32. isoheptadecanoyl-phosphatidate cytidylyltransferase
   CTP + H+ + 1,2-diisoheptadecanoyl-sn-glycerol 3-phosphate (15-methyl-hexadecanoyl, iso-C17) → CDP-1,2-diisoheptadecanoylglycerol (15-methyl-hexadecanoyl, iso-C17) + Diphosphate  (cytosol)
   Genes: 525325.3.peg.545

33. isoheptadecanoyl-CDPdiacylglycerolsn-glycerol-3-phosphate 3-phosphatidyltransferase
   CDP-1,2-diisoheptadecanoylglycerol (15-methyl-hexadecanoyl, iso-C17) + Glycerol 3-phosphate → CMP + H+ + Phosphatidylglycerophosphate (15-methyl-hexadecanoyl, iso-C17)  (cytosol)
   Genes: 525325.3.peg.926

34. isoheptadecanoyl-glycerol-3-phosphate O-acyltransferase
   Glycerol 3-phosphate + fa11coa, Iso-C17:0 CoA Isoheptadecanoyl-CoA → 1-isoheptadecanoyl-sn-glycerol 3-phosphate (15-methyl-hexadecanoyl, iso-C17) + CoA  (cytosol)
   Genes: 525325.3.peg.1105 and 525325.3.peg.1460

35. isohexadecanoyl-1-acylglycerol-3-phosphate O-acyltransferase
   1-isohexadecanoyl-sn-glycerol 3-phosphate (14-methyl-pentadecanoyl, iso-C16) + fa6coa,Iso-C16:0 CoA Isohexadecanoyl-CoA → CoA + H+ + 1,2-diisohexadecanoyl-sn-glycerol 3-phosphate (14-methyl-pentadecanoyl, iso-C16)  (cytosol)
   Genes: 525325.3.peg.553

36. isohexadecanoyl-phosphatidate cytidylyltransferase
   CTP + H+ + 1,2-diisohexadecanoyl-sn-glycerol 3-phosphate (14-methyl-pentadecanoyl, iso-C16) → CDP-1,2-diisohexadecanoylglycerol (14-methyl-pentadecanoyl, iso-C16) + Diphosphate  (cytosol)
   Genes: 525325.3.peg.545

37. isohexadecanoyl-CDPdiacylglycerolsn-glycerol-3-phosphate 3-phosphatidyltransferase
   CDP-1,2-diisohexadecanoylglycerol (14-methyl-pentadecanoyl, iso-C16) + Glycerol 3-phosphate → CMP + H+ + Phosphatidylglycerophosphate (14-methylpentadecanoyl, iso-C16)  (cytosol)
   Genes: 525325.3.peg.926

38. isohexadecanoyl-glycerol-3-phosphate O-acyltransferase
   Glycerol 3-phosphate + H+ + fa6coa,Iso-C16:0 CoA Isohexadecanoyl-CoA → 1-isohexadecanoyl-sn-glycerol 3-phosphate (14-methyl-pentadecanoyl, iso-C16) + CoA  (cytosol)
   Genes: 525325.3.peg.1105 and 525325.3.peg.1460

39. anteisopentadecanoyl-1-acylglycerol-3-phosphate O-acyltransferase
   1-anteisopentadecanoyl-sn-glycerol 3-phosphate (12-methyl-tetradecanoyl, anteiso-C15) + fa4coa,Anteiso-C15:0 CoA Anteisopentadecanoyl-CoA → CoA + H+ + 1,2-dianteisopentadecanoyl-sn-glycerol 3-phosphate (12-methyl-tetradecanoyl, anteiso-C15)  (cytosol)
   Genes: 525325.3.peg.553

40. anteisopentadecanoyl-phosphatidate cytidylyltransferase
   CTP + H+ + 1,2-dianteisopentadecanoyl-sn-glycerol 3-phosphate (12-methyl-tetradecanoyl, anteiso-C15) → CDP-1,2-dianteisopentadecanoylglycerol (12-methyl-tetradecanoyl, anteiso-C15) + Diphosphate  (cytosol)
   Genes: 525325.3.peg.545

41. anteisopentadecanoyl-CDPdiacylglycerolsn-glycerol-3-phosphate 3-phosphatidyltransferase
   CDP-1,2-dianteisopentadecanoylglycerol (12-methyl-tetradecanoyl, anteiso-C15) + Glycerol 3-phosphate → CMP + H+ + Phosphatidylglycerophosphate (12-methyl-tetradecanoyl, anteiso-C15)  (cytosol)
   Genes: 525325.3.peg.926

42. anteisopentadecanoyl-glycerol-3-phosphate O-acyltransferase
   fa4coa,Anteiso-C15:0 CoA Anteisopentadecanoyl-CoA + Glycerol 3-phosphate + H+ → 1-anteisopentadecanoyl-sn-glycerol 3-phosphate (12-methyl-tetradecanoyl, anteiso-C15) + CoA  (cytosol)
   Genes: 525325.3.peg.1105 and 525325.3.peg.1460

43. anteisoheptadecanoyl-1-acylglycerol-3-phosphate O-acyltransferase
   1-anteisoheptadecanoyl-sn-glycerol 3-phosphate (14-methyl-hexadecanoyl, anteiso-C17) + fa12coa,Anteiso-C17:0 CoA Anteisoheptadecanoyl-CoA → CoA + 1,2-dianteisoheptadecanoyl-sn-glycerol 3-phosphate (14-methyl-hexadecanoyl, anteiso-C17)  (cytosol)
   Genes: 525325.3.peg.553

44. anteisoheptadecanoyl-phosphatidate cytidylyltransferase
   CTP + H+ + 1,2-dianteisoheptadecanoyl-sn-glycerol 3-phosphate (14-methyl-hexadecanoyl, anteiso-C17) → CDP-1,2-dianteisoheptadecanoylglycerol (14-methyl-hexadecanoyl, anteiso-C17) + Diphosphate  (cytosol)
   Genes: 525325.3.peg.545

45. anteisoheptadecanoyl-CDPdiacylglycerolsn-glycerol-3-phosphate 3-phosphatidyltransferase
   CDP-1,2-dianteisoheptadecanoylglycerol (14-methyl-hexadecanoyl, anteiso-C17) + Glycerol 3-phosphate → CMP + H+ + Phosphatidylglycerophosphate (14-methyl-hexadecanoyl, anteiso-C17)  (cytosol)
   Genes: 525325.3.peg.926

46. anteisoheptadecanoyl-glycerol-3-phosphate O-acyltransferase
   fa12coa,Anteiso-C17:0 CoA Anteisoheptadecanoyl-CoA + Glycerol 3-phosphate → 1-anteisoheptadecanoyl-sn-glycerol 3-phosphate (14-methyl-hexadecanoyl, anteiso-C17) + CoA  (cytosol)
   Genes: 525325.3.peg.1105 and 525325.3.peg.1460

47. apolipoprotein N acyl transferase
   Acetyl-CoA + H2O + 2,3,4,5-Tetrahydrodipicolinate ⇌ N Acetyl L 2 amino 6 oxopimelate + CoA  (cytosol)
   Genes: 525325.3.peg.1152

48. myristoyl-cardiolipin synthase
   2 Phosphatidylglycerol (ditetradecanoyl, n-C14:0) ⇌ cardiolipin (tetratetradecanoyl, n-C14:0) + Glycerol  (cytosol)
   Genes: 525325.3.peg.690 or 525325.3.peg.869

49. palmitoyl-cardiolipin synthase
   2 Phosphatidylglycerol (dihexadecanoyl, n-C16:0) ⇌ cardiolipin (tetrahexadecanoyl, n-C16:0) + Glycerol  (cytosol)
   Genes: 525325.3.peg.690 or 525325.3.peg.869

50. stearoyl-cardiolipin synthase
   2 Phosphatidylglycerol (dioctadecanoyl, n-C18:0) ⇌ cardiolipin (tetraoctadecanoyl, n-C18:0) + Glycerol  (cytosol)
   Genes: 525325.3.peg.690 or 525325.3.peg.869

51. anteisopentadecanoyl-cardiolipin synthase
   2 Phosphatidylglycerol (12-methyl-tetradecanoyl, anteiso-C15) ⇌ cardiolipin (12-methyl-tetradecanoyl, anteiso-C15) + Glycerol  (cytosol)
   Genes: 525325.3.peg.690 or 525325.3.peg.869

52. anteisoheptadecanoyl-cardiolipin synthase
   2 Phosphatidylglycerol (14-methyl-hexadecanoyl, anteiso-C17) ⇌ cardiolipin (14-methyl-hexadecanoyl, anteiso-C17) + Glycerol  (cytosol)
   Genes: 525325.3.peg.690 or 525325.3.peg.869

53. isotetradecanoyl-cardiolipin synthase
   2 Phosphatidylglycerol (12-methyltridecanoyl, iso-C14) ⇌ cardiolipin (12-methyl-tridecanoyl, iso-C14) + Glycerol  (cytosol)
   Genes: 525325.3.peg.690 or 525325.3.peg.869

54. isopentadecanoyl-cardiolipin synthase
   2 Phosphatidylglycerol (13-methyltetradecanoyl, iso-C15) ⇌ cardiolipin (13-methyl-tetradecanoyl, iso-C15) + Glycerol  (cytosol)
   Genes: 525325.3.peg.690 or 525325.3.peg.869

55. isohexadecanoyl-cardiolipin synthase
   2 Phosphatidylglycerol (14-methylpentadecanoyl, iso-C16) ⇌ cardiolipin (14-methyl-pentadecanoyl, iso-C16) + Glycerol  (cytosol)
   Genes: 525325.3.peg.690 or 525325.3.peg.869

56. isoheptadecanoyl-cardiolipin synthase
   2 Phosphatidylglycerol (15-methyl-hexadecanoyl, iso-C17) ⇌ cardiolipin (15-methyl-hexadecanoyl, iso-C17) + Glycerol  (cytosol)
   Genes: 525325.3.peg.690 or 525325.3.peg.869

57. Glycerol dehydrogenase, EC 1.1.1.6
   Glycerol + NAD+ → glycerone + H+ + NADH  (cytosol)
   Genes: 525325.3.peg.334

58. Glycerol Kinase, EC 2.7.1.30
   ATP + Glycerol → ADP + Glycerol 3-phosphate + H+  (cytosol)
   Genes: 525325.3.peg.1227

59. glycerol-3-phosphate acyltransferase (C12:0), EC 2.3.1.15
   Dodecanoyl-ACP (n-C12:0ACP) + Glycerol 3-phosphate → 1-acyl-sn-glycerol 3-phosphate(2-) + acyl carrier protein  (cytosol)
   Genes: 525325.3.peg.1105 and 525325.3.peg.1460

60. 1-tetradecanoyl-sn-glycerol 3-phosphate O-acyltransferase (n-C12:0), EC 2.3.1.51
   1-acyl-sn-glycerol 3-phosphate(2-) + Dodecanoyl-ACP (n-C12:0ACP) → acyl carrier protein + 1,2-didodecanoyl-sn-glycerol 3-phosphate  (cytosol)
   Genes: 525325.3.peg.553

61. CDP-diacylglycerol synthetase (n-C12:0), EC 2.7.7.41
   CTP + H+ + 1,2-didodecanoyl-sn-glycerol 3-phosphate → CDP-1,2-didodecanoylglycerol + Diphosphate  (cytosol)
   Genes: 525325.3.peg.545

62. Phosphatidylglycerol synthase (n-C12:0), EC 2.7.8.5
   CDP-1,2-didodecanoylglycerol + Glycerol 3-phosphate → CMP + H+ + Phosphatidylglycerophosphate (didodecanoyl, n-C12:0)  (cytosol)
   Genes: 525325.3.peg.926

63. Lysophospholipase L1 (2-acylglycerophosphotidate, n-C12:0)
   1-acyl-sn-glycerol 3-phosphate(2-) + H2O → laurate + Glycerol 3-phosphate + H+  (cytosol)
   Genes: 525325.3.peg.1379

64. glycerol-3-phosphate acyltransferase (C14:0), EC 2.3.1.15
   Glycerol 3-phosphate + Myristoyl-ACP (n-C14:0ACP) → 1-tetradecanoyl-sn-glycerol 3-phosphate + acyl carrier protein  (cytosol)
   Genes: 525325.3.peg.1105 and 525325.3.peg.1460

65. 1-tetradecanoyl-sn-glycerol 3-phosphate O-acyltransferase (n-C14:0), EC 2.3.1.51
   1-tetradecanoyl-sn-glycerol 3-phosphate + Myristoyl-ACP (n-C14:0ACP) → acyl carrier protein + 1,2-ditetradecanoyl-sn-glycerol 3-phosphate  (cytosol)
   Genes: 525325.3.peg.553

66. Lysophospholipase L1 (2-acylglycerophosphotidate, n-C14:0)
   1-tetradecanoyl-sn-glycerol 3-phosphate + H2O → Glycerol 3-phosphate + H+ + tetradecanoate (n-C14:0)  (cytosol)
   Genes: 525325.3.peg.1379

67. glycerol-3-phosphate acyltransferase (C14:1), EC 2.3.1.15
   Glycerol 3-phosphate + cis-tetradec-7-enoyl-[acyl-carrier protein] (n-C14:1) → 1-tetradec-7-enoyl-sn-glycerol 3-phosphate + acyl carrier protein  (cytosol)
   Genes: 525325.3.peg.1105 and 525325.3.peg.1460

68. 1-tetradec-7-enoyl-sn-glycerol 3-phosphate O-acyltransferase (n-C14:1), EC 2.3.1.51
   1-tetradec-7-enoyl-sn-glycerol 3-phosphate + cis-tetradec-7-enoyl-[acyl-carrier protein] (n-C14:1) → acyl carrier protein + 1,2-ditetradec-7-enoyl-sn-glycerol 3-phosphate  (cytosol)
   Genes: 525325.3.peg.553

69. CDP-diacylglycerol synthetase (n-C14:1), EC 2.7.7.41
   CTP + H+ + 1,2-ditetradec-7-enoyl-sn-glycerol 3-phosphate → CDP-1,2-ditetradec-7-enoylglycerol + Diphosphate  (cytosol)
   Genes: 525325.3.peg.545

70. Phosphatidylglycerol synthase (n-C14:1)
   CDP-1,2-ditetradec-7-enoylglycerol + Glycerol 3-phosphate → CMP + H+ + Phosphatidylglycerophosphate (ditetradec-7-enoyl, n-C14:1)  (cytosol)
   Genes: 525325.3.peg.926

71. Lysophospholipase L1 (2-acylglycerophosphotidate, n-C14:1)
   1-tetradec-7-enoyl-sn-glycerol 3-phosphate + H2O → Glycerol 3-phosphate + H+ + tetradecenoate (n-C14:1)  (cytosol)
   Genes: 525325.3.peg.1379

72. glycerol-3-phosphate acyltransferase (C16:0), EC 2.3.1.15
   Glycerol 3-phosphate + Palmitoyl-ACP (n-C16:0ACP) → 1-hexadecanoyl-sn-glycerol 3-phosphate + acyl carrier protein  (cytosol)
   Genes: 525325.3.peg.1105 and 525325.3.peg.1460

73. 1-hexadecanoyl-sn-glycerol 3-phosphate O-acyltransferase (n-C16:0), EC 2.3.1.51
   1-hexadecanoyl-sn-glycerol 3-phosphate + Palmitoyl-ACP (n-C16:0ACP) → acyl carrier protein + 1,2-dihexadecanoyl-sn-glycerol 3-phosphate  (cytosol)
   Genes: 525325.3.peg.553

74. Lysophospholipase L1 (2-acylglycerophosphotidate, n-C16:0)
   1-hexadecanoyl-sn-glycerol 3-phosphate + H2O → Glycerol 3-phosphate + H+ + Hexadecanoate (n-C16:0)  (cytosol)
   Genes: 525325.3.peg.1379

75. glycerol-3-phosphate acyltransferase (C16:1), EC 2.3.1.15
   Glycerol 3-phosphate + cis-hexadec-9-enoyl-[acyl-carrier protein] (n-C16:1) → 1-hexadec-9-enoyl-sn-glycerol 3-phosphate + acyl carrier protein  (cytosol)
   Genes: 525325.3.peg.1105 and 525325.3.peg.1460

76. 1-hexadec-7-enoyl-sn-glycerol 3-phosphate O-acyltransferase (n-C16:1), EC 2.3.1.51
   1-hexadec-9-enoyl-sn-glycerol 3-phosphate + cis-hexadec-9-enoyl-[acyl-carrier protein] (n-C16:1) → acyl carrier protein + 1,2-dihexadec-9-enoyl-sn-glycerol 3-phosphate  (cytosol)
   Genes: 525325.3.peg.553

77. CDP-diacylglycerol synthetase (n-C16:1), EC 2.7.7.41
   CTP + H+ + 1,2-dihexadec-9-enoyl-sn-glycerol 3-phosphate → CDP-1,2-dihexadec-9-enoylglycerol + Diphosphate  (cytosol)
   Genes: 525325.3.peg.545

78. Phosphatidylglycerol synthase (n-C16:1), EC 2.7.8.5
   CDP-1,2-dihexadec-9-enoylglycerol + Glycerol 3-phosphate → CMP + H+ + Phosphatidylglycerophosphate (dihexadec-9-enoyl, n-C16:1)  (cytosol)
   Genes: 525325.3.peg.926

79. Lysophospholipase L1 (2-acylglycerophosphotidate, n-C16:1)
   1-hexadec-9-enoyl-sn-glycerol 3-phosphate + H2O → Glycerol 3-phosphate + H+ + Hexadecenoate (n-C16:1)  (cytosol)
   Genes: 525325.3.peg.1379

80. glycerol-3-phosphate acyltransferase (C18:0), EC 2.3.1.15
   Glycerol 3-phosphate + Octadecanoyl-ACP (n-C18:0ACP) → 1-octadecanoyl-sn-glycerol 3-phosphate + acyl carrier protein  (cytosol)
   Genes: 525325.3.peg.1105 and 525325.3.peg.1460

81. 1-octadecanoyl-sn-glycerol 3-phosphate O-acyltransferase (n-C18:0), EC 2.3.1.51
   1-octadecanoyl-sn-glycerol 3-phosphate + Octadecanoyl-ACP (n-C18:0ACP) → acyl carrier protein + 1,2-dioctadecanoyl-sn-glycerol 3-phosphate  (cytosol)
   Genes: 525325.3.peg.553

82. Lysophospholipase L1 (2-acylglycerophosphotidate, n-C18:0)
   1-octadecanoyl-sn-glycerol 3-phosphate + H2O → Glycerol 3-phosphate + H+ + octadecanoate (n-C18:0)  (cytosol)
   Genes: 525325.3.peg.1379

83. glycerol-3-phosphate acyltransferase (C18:1), EC 2.3.1.15
   Glycerol 3-phosphate + cis-octadec-11-enoyl-[acyl-carrier protein] (n-C18:1) → 1-octadec-11-enoyl-sn-glycerol 3-phosphate + acyl carrier protein  (cytosol)
   Genes: 525325.3.peg.1105 and 525325.3.peg.1460

84. 1-octadec-7-enoyl-sn-glycerol 3-phosphate O-acyltransferase (n-C18:1), EC 2.3.1.51
   1-octadec-11-enoyl-sn-glycerol 3-phosphate + cis-octadec-11-enoyl-[acyl-carrier protein] (n-C18:1) → acyl carrier protein + 1,2-dioctadec-11-enoyl-sn-glycerol 3-phosphate  (cytosol)
   Genes: 525325.3.peg.553

85. CDP-diacylglycerol synthetase (n-C18:1), EC 2.7.7.41
   CTP + H+ + 1,2-dioctadec-11-enoyl-sn-glycerol 3-phosphate → CDP-1,2-dioctadec-11-enoylglycerol + Diphosphate  (cytosol)
   Genes: 525325.3.peg.545

86. Phosphatidylglycerol synthase (n-C18:1), EC 2.7.8.5
   CDP-1,2-dioctadec-11-enoylglycerol + Glycerol 3-phosphate → CMP + H+ + Phosphatidylglycerophosphate (dioctadec-11-enoyl, n-C18:1)  (cytosol)
   Genes: 525325.3.peg.926

87. Lysophospholipase L1 (2-acylglycerophosphotidate, n-C18:1)
   1-octadec-11-enoyl-sn-glycerol 3-phosphate + H2O → Glycerol 3-phosphate + H+ + octadecenoate (n-C18:1)  (cytosol)
   Genes: 525325.3.peg.1379

88. Glycerol-3-Phosphate Dehydrogenase (NAD), EC 1.1.1.8, 1.1.1.94
   Glycerol 3-phosphate + NAD+ ⇌ Dihydroxyacetone phosphate + H+ + NADH  (cytosol)
   Genes: 525325.3.peg.790

89. glycerol-3-phosphate dehydrogenase (NADP), EC 1.1.1.94
   Glycerol 3-phosphate + NADP+ ⇌ Dihydroxyacetone phosphate + H+ + NADPH  (cytosol)
   Genes: 525325.3.peg.790

90. diacylglycerol kinase (n-C12:0)
   1,2-Diacyl-sn-glycerol (didodecanoyl, n-C12:0) + ATP → ADP + H+ + 1,2-didodecanoyl-sn-glycerol 3-phosphate  (cytosol)
   Genes: 525325.3.peg.426

91. diacylglycerol kinase (n-C14:0)
   1,2-Diacyl-sn-glycerol (ditetradecanoyl, n-C14:0) + ATP → ADP + H+ + 1,2-ditetradecanoyl-sn-glycerol 3-phosphate  (cytosol)
   Genes: 525325.3.peg.426

92. diacylglycerol kinase (n-C14:1)
   1,2-Diacyl-sn-glycerol (ditetradec-7-enoyl, n-C14:1) + ATP → ADP + H+ + 1,2-ditetradec-7-enoyl-sn-glycerol 3-phosphate  (cytosol)
   Genes: 525325.3.peg.426

93. diacylglycerol kinase (n-C16:0), EC 2.7.1.107
   1,2-Diacyl-sn-glycerol (dihexadecanoyl, n-C16:0) + ATP → ADP + H+ + 1,2-dihexadecanoyl-sn-glycerol 3-phosphate  (cytosol)
   Genes: 525325.3.peg.426

94. diacylglycerol kinase (n-C16:1)
   1,2-Diacyl-sn-glycerol (dihexadec-9-enoyl, n-C16:1) + ATP → ADP + H+ + 1,2-dihexadec-9-enoyl-sn-glycerol 3-phosphate  (cytosol)
   Genes: 525325.3.peg.426

95. diacylglycerol kinase (n-C18:0)
   1,2-Diacyl-sn-glycerol (dioctadecanoyl, n-C18:0) + ATP → ADP + H+ + 1,2-dioctadecanoyl-sn-glycerol 3-phosphate  (cytosol)
   Genes: 525325.3.peg.426

96. diacylglycerol kinase (n-C18:1)
   1,2-Diacyl-sn-glycerol (dioctadec-11-enoyl, n-C18:1) + ATP → ADP + H+ + 1,2-dioctadec-11-enoyl-sn-glycerol 3-phosphate  (cytosol)
   Genes: 525325.3.peg.426

97. Glycerophosphodiester Phosphodiesterase (Glycerophosphocholine), EC 3.1.4.2, 3.1.4.46
   sn-Glycero-3-phosphocholine + H2O → Choline + Glycerol 3-phosphate + H+  (cytosol)
   Genes: 525325.3.peg.694 or 525325.3.peg.984

98. anteisoheptadecanoyl-Diacylglycerol kinase
   1,2-Dianteisoheptadecanoyl-sn-glycerol + ATP → ADP + H+ + 1,2-dianteisoheptadecanoyl-sn-glycerol 3-phosphate (14-methyl-hexadecanoyl, anteiso-C17)  (cytosol)
   Genes: 525325.3.peg.426

99. anteisopentadecanoyl-Diacylglycerol kinase
   1,2-Dianteisopentadecanoyl-sn-glycerol + ATP → ADP + H+ + 1,2-dianteisopentadecanoyl-sn-glycerol 3-phosphate (12-methyl-tetradecanoyl, anteiso-C15)  (cytosol)
   Genes: 525325.3.peg.426

100. isoheptadecanoyl-Diacylglycerol kinase
   1,2-Diisoheptadecanoyl-sn-glycerol + ATP → ADP + H+ + 1,2-diisoheptadecanoyl-sn-glycerol 3-phosphate (15-methyl-hexadecanoyl, iso-C17)  (cytosol)
   Genes: 525325.3.peg.426

101. isohexadecanoyl-Diacylglycerol kinase
   1,2-Diisohexadecanoyl-sn-glycerol + ATP → ADP + H+ + 1,2-diisohexadecanoyl-sn-glycerol 3-phosphate (14-methyl-pentadecanoyl, iso-C16)  (cytosol)
   Genes: 525325.3.peg.426

102. isopentadecanoyl-Diacylglycerol kinase
   1,2-Diisopentadecanoyl-sn-glycerol + ATP → ADP + H+ + 1,2-diisopentadecanoyl-sn-glycerol 3-phosphate (13-methyl-tetradecanoyl, iso-C15)  (cytosol)
   Genes: 525325.3.peg.426

103. isotetradecanoyl-Diacylglycerol kinase
   1,2-Diisotetradecanoyl-sn-glycerol + ATP → ADP + H+ + 1,2-diisotetradecanoyl-sn-glycerol 3-phosphate (12-methyl-tridecanoyl, iso-C14)  (cytosol)
   Genes: 525325.3.peg.426

104. Lysophospholipase L1 (2-acylglycerophosphoethanolamine, n-C12:0)
   1-Acyl-sn-glycero-3-phosphoethanolamine (n-C12:0) + H2O → laurate + sn-Glycero-3-phosphoethanolamine + H+  (cytosol)
   Genes: 525325.3.peg.1379

105. Glycerophosphodiester phosphodiesterase (Glycerophosphoethanolamine), EC 3.1.4.2, 3.1.4.46
   sn-Glycero-3-phosphoethanolamine + H2O → Ethanolamine + Glycerol 3-phosphate + H+  (cytosol)
   Genes: 525325.3.peg.694 or 525325.3.peg.984

106. Lysophospholipase L1 (2-acylglycerophosphoethanolamine, n-C14:0)
   1-Acyl-sn-glycero-3-phosphoethanolamine (n-C14:0) + H2O → sn-Glycero-3-phosphoethanolamine + H+ + tetradecanoate (n-C14:0)  (cytosol)
   Genes: 525325.3.peg.1379

107. Lysophospholipase L1 (2-acylglycerophosphoethanolamine, n-C14:1)
   1-Acyl-sn-glycero-3-phosphoethanolamine (n-C14:1) + H2O → sn-Glycero-3-phosphoethanolamine + H+ + tetradecenoate (n-C14:1)  (cytosol)
   Genes: 525325.3.peg.1379

108. Lysophospholipase L1 (2-acylglycerophosphoethanolamine, n-C16:0)
   1-Acyl-sn-glycero-3-phosphoethanolamine (n-C16:0) + H2O → sn-Glycero-3-phosphoethanolamine + H+ + Hexadecanoate (n-C16:0)  (cytosol)
   Genes: 525325.3.peg.1379

109. Lysophospholipase L1 (2-acylglycerophosphoethanolamine, n-C16:1)
   1-Acyl-sn-glycero-3-phosphoethanolamine (n-C16:1) + H2O → sn-Glycero-3-phosphoethanolamine + H+ + Hexadecenoate (n-C16:1)  (cytosol)
   Genes: 525325.3.peg.1379

110. Lysophospholipase L1 (2-acylglycerophosphoethanolamine, n-C18:0)
   1-Acyl-sn-glycero-3-phosphoethanolamine (n-C18:0) + H2O → sn-Glycero-3-phosphoethanolamine + H+ + octadecanoate (n-C18:0)  (cytosol)
   Genes: 525325.3.peg.1379

111. Lysophospholipase L1 (2-acylglycerophosphoethanolamine, n-C18:1)
   1-Acyl-sn-glycero-3-phosphoethanolamine (n-C18:1) + H2O → sn-Glycero-3-phosphoethanolamine + H+ + octadecenoate (n-C18:1)  (cytosol)
   Genes: 525325.3.peg.1379

112. Lysophospholipase L1 (2-acylglycerophosphoglycerol, n-C12:0)
   1-Acyl-sn-glycero-3-phosphoglycerol (n-C12:0) + H2O → laurate + Glycerophosphoglycerol + H+  (cytosol)
   Genes: 525325.3.peg.1379

113. Glycerophosphodiester phosphodiesterase (Glycerophosphoglycerol), EC 3.1.4.46
   Glycerophosphoglycerol + H2O → Glycerol 3-phosphate + Glycerol + H+  (cytosol)
   Genes: 525325.3.peg.694 or 525325.3.peg.984

114. Lysophospholipase L1 (2-acylglycerophosphoglycerol, n-C14:0)
   1-Acyl-sn-glycero-3-phosphoglycerol (n-C14:0) + H2O → Glycerophosphoglycerol + H+ + tetradecanoate (n-C14:0)  (cytosol)
   Genes: 525325.3.peg.1379

115. Lysophospholipase L1 (2-acylglycerophosphoglycerol, n-C14:1)
   1-Acyl-sn-glycero-3-phosphoglycerol (n-C14:1) + H2O → Glycerophosphoglycerol + H+ + tetradecenoate (n-C14:1)  (cytosol)
   Genes: 525325.3.peg.1379

116. Lysophospholipase L1 (2-acylglycerophosphoglycerol, n-C16:0)
   1-Acyl-sn-glycero-3-phosphoglycerol (n-C16:0) + H2O → Glycerophosphoglycerol + H+ + Hexadecanoate (n-C16:0)  (cytosol)
   Genes: 525325.3.peg.1379

117. Lysophospholipase L1 (2-acylglycerophosphoglycerol, n-C16:1)
   1-Acyl-sn-glycero-3-phosphoglycerol (n-C16:1) + H2O → Glycerophosphoglycerol + H+ + Hexadecenoate (n-C16:1)  (cytosol)
   Genes: 525325.3.peg.1379

118. Lysophospholipase L1 (2-acylglycerophosphoglycerol, n-C18:0)
   1-Acyl-sn-glycero-3-phosphoglycerol (n-C18:0) + H2O → Glycerophosphoglycerol + H+ + octadecanoate (n-C18:0)  (cytosol)
   Genes: 525325.3.peg.1379

119. Lysophospholipase L1 (2-acylglycerophosphoglycerol, n-C18:1)
   1-Acyl-sn-glycero-3-phosphoglycerol (n-C18:1) + H2O → Glycerophosphoglycerol + H+ + octadecenoate (n-C18:1)  (cytosol)
   Genes: 525325.3.peg.1379

120. Lysophospholipase L2 (2-acylglycerophosphotidate, n-C12:0), EC 3.1.1.5
   2-dodecanoyl-sn-glycerol 3-phosphate + H2O → laurate + Glycerol 3-phosphate + 2 H+  (cytosol)
   Genes: 525325.3.peg.1379

121. Lysophospholipase L2 (2-acylglycerophosphotidate, n-C14:0), EC 3.1.1.5
   2-tetradecanoyl-sn-glycerol 3-phosphate + H2O → Glycerol 3-phosphate + 2 H+ + tetradecanoate (n-C14:0)  (cytosol)
   Genes: 525325.3.peg.1379

122. Lysophospholipase L2 (2-acylglycerophosphotidate, n-C14:1), EC 3.1.1.5
   2-tetradec-7-enoyl-sn-glycerol 3-phosphate + H2O → Glycerol 3-phosphate + 2 H+ + tetradecenoate (n-C14:1)  (cytosol)
   Genes: 525325.3.peg.1379

123. Lysophospholipase L2 (2-acylglycerophosphotidate, n-C16:0), EC 3.1.1.5
   2-hexadecanoyl-sn-glycerol 3-phosphate + H2O → Glycerol 3-phosphate + 2 H+ + Hexadecanoate (n-C16:0)  (cytosol)
   Genes: 525325.3.peg.1379

124. Lysophospholipase L2 (2-acylglycerophosphotidate, n-C16:1)
   2-hexadec-9-enoyl-sn-glycerol 3-phosphate + H2O → Glycerol 3-phosphate + 2 H+ + Hexadecenoate (n-C16:1)  (cytosol)
   Genes: 525325.3.peg.1379

125. Lysophospholipase L2 (2-acylglycerophosphotidate, n-C18:0), EC 3.1.1.5
   2-octadecanoyl-sn-glycerol 3-phosphate + H2O → Glycerol 3-phosphate + 2 H+ + octadecanoate (n-C18:0)  (cytosol)
   Genes: 525325.3.peg.1379

126. Lysophospholipase L2 (2-acylglycerophosphotidate, n-C18:1)
   2-octadec-11-enoyl-sn-glycerol 3-phosphate + H2O → Glycerol 3-phosphate + 2 H+ + octadecenoate (n-C18:1)  (cytosol)
   Genes: 525325.3.peg.1379

127. Lysophospholipase L2 (2-acylglycerophosphoethanolamine, n-C12:0)
   2-Acyl-sn-glycero-3-phosphoethanolamine (n-C12:0) + H2O → laurate + sn-Glycero-3-phosphoethanolamine + H+  (cytosol)
   Genes: 525325.3.peg.1379

128. Lysophospholipase L2 (2-acylglycerophosphoethanolamine, n-C14:0)
   2-Acyl-sn-glycero-3-phosphoethanolamine (n-C14:0) + H2O → sn-Glycero-3-phosphoethanolamine + H+ + tetradecanoate (n-C14:0)  (cytosol)
   Genes: 525325.3.peg.1379

129. Lysophospholipase L2 (2-acylglycerophosphoethanolamine, n-C14:1)
   2-Acyl-sn-glycero-3-phosphoethanolamine (n-C14:1) + H2O → sn-Glycero-3-phosphoethanolamine + H+ + tetradecenoate (n-C14:1)  (cytosol)
   Genes: 525325.3.peg.1379

130. Lysophospholipase L2 (2-acylglycerophosphoethanolamine, n-C16:0), EC 3.1.1.5
   2-Acyl-sn-glycero-3-phosphoethanolamine (n-C16:0) + H2O → sn-Glycero-3-phosphoethanolamine + H+ + Hexadecanoate (n-C16:0)  (cytosol)
   Genes: 525325.3.peg.1379

131. Lysophospholipase L2 (2-acylglycerophosphoethanolamine, n-C16:1)
   2-Acyl-sn-glycero-3-phosphoethanolamine (n-C16:1) + H2O → sn-Glycero-3-phosphoethanolamine + H+ + Hexadecenoate (n-C16:1)  (cytosol)
   Genes: 525325.3.peg.1379

132. Lysophospholipase L2 (2-acylglycerophosphoethanolamine, n-C18:0), EC 3.1.1.5
   2-Acyl-sn-glycero-3-phosphoethanolamine (n-C18:0) + H2O → sn-Glycero-3-phosphoethanolamine + H+ + octadecanoate (n-C18:0)  (cytosol)
   Genes: 525325.3.peg.1379

133. Lysophospholipase L2 (2-acylglycerophosphoethanolamine, n-C18:1)
   2-Acyl-sn-glycero-3-phosphoethanolamine (n-C18:1) + H2O → sn-Glycero-3-phosphoethanolamine + H+ + octadecenoate (n-C18:1)  (cytosol)
   Genes: 525325.3.peg.1379

134. Lysophospholipase L2 (2-acylglycerophosphoglycerol, n-C12:0)
   2-Acyl-sn-glycero-3-phosphoglycerol (n-C12:0) + H2O → laurate + Glycerophosphoglycerol + H+  (cytosol)
   Genes: 525325.3.peg.1379

135. Lysophospholipase L2 (2-acylglycerophosphoglycerol, n-C14:0)
   2-Acyl-sn-glycero-3-phosphoglycerol (n-C14:0) + H2O → Glycerophosphoglycerol + H+ + tetradecanoate (n-C14:0)  (cytosol)
   Genes: 525325.3.peg.1379

136. Lysophospholipase L2 (2-acylglycerophosphoglycerol, n-C14:1)
   2-Acyl-sn-glycero-3-phosphoglycerol (n-C14:1) + H2O → Glycerophosphoglycerol + H+ + tetradecenoate (n-C14:1)  (cytosol)
   Genes: 525325.3.peg.1379

137. Lysophospholipase L2 (2-acylglycerophosphoglycerol, n-C16:0)
   2-Acyl-sn-glycero-3-phosphoglycerol (n-C16:0) + H2O → Glycerophosphoglycerol + H+ + Hexadecanoate (n-C16:0)  (cytosol)
   Genes: 525325.3.peg.1379

138. Lysophospholipase L2 (2-acylglycerophosphoglycerol, n-C16:1)
   2-Acyl-sn-glycero-3-phosphoglycerol (n-C16:1) + H2O → Glycerophosphoglycerol + H+ + Hexadecenoate (n-C16:1)  (cytosol)
   Genes: 525325.3.peg.1379

139. Lysophospholipase L2 (2-acylglycerophosphoglycerol, n-C18:0)
   2-Acyl-sn-glycero-3-phosphoglycerol (n-C18:0) + H2O → Glycerophosphoglycerol + H+ + octadecanoate (n-C18:0)  (cytosol)
   Genes: 525325.3.peg.1379

140. Lysophospholipase L2 (2-acylglycerophosphoglycerol, n-C18:1)
   2-Acyl-sn-glycero-3-phosphoglycerol (n-C18:1) + H2O → Glycerophosphoglycerol + H+ + octadecenoate (n-C18:1)  (cytosol)
   Genes: 525325.3.peg.1379

Genes: 525325.3.peg.521, 525325.3.peg.763, 525325.3.peg.553, 525325.3.peg.1152, 525325.3.peg.690, 525325.3.peg.869, 525325.3.peg.426, 525325.3.peg.545, 525325.3.peg.1105, 525325.3.peg.1460, 525325.3.peg.790, 525325.3.peg.334, 525325.3.peg.1227, 525325.3.peg.694, 525325.3.peg.984, 525325.3.peg.1379, 525325.3.peg.926

Subsystem: Glycerophospholipid metabolism